# Biosynthesis of cofactors - Portunus trituberculatus (swimming crab)
KEGG pathway ptru01240
Organism: Portunus trituberculatus (swimming crab) (Eukaryotes > Animals > other Arthropods > Crustaceans)
Derived from the reference map by orthology, which does not show that the pathway is active here.
Class: Pathway map

Heme biosynthesis, animals and fungi, glycine => heme (module M00868, complete in this genome):
(1) Glycine => 5-Aminolevulinate. Succinyl-CoA + Glycine <=> 5-Aminolevulinate + CoA + CO2 (R00830, EC 2.3.1.37). Catalysed by 5-aminolevulinate synthase: Alas (123512243).
(2) 5-Aminolevulinate => Porphobilinogen. 2 5-Aminolevulinate <=> Porphobilinogen + 2 H2O (R00036, EC 4.2.1.24). Catalysed by porphobilinogen synthase: 123499353.
(3) Porphobilinogen => Hydroxymethylbilane. 4 Porphobilinogen + H2O <=> Hydroxymethylbilane + 4 Ammonia (R00084, EC 2.5.1.61). Catalysed by hydroxymethylbilane synthase: l(3)02640 (123514955).
(4) Hydroxymethylbilane => Uroporphyrinogen III. Hydroxymethylbilane <=> Uroporphyrinogen III + H2O (R03165, EC 4.2.1.75). Catalysed by uroporphyrinogen-III synthase: 123515922.
(5) Uroporphyrinogen III => Coproporphyrinogen III. Uroporphyrinogen III <=> Coproporphyrinogen III + 4 CO2 (R03197, EC 4.1.1.37). Catalysed by uroporphyrinogen decarboxylase: Urod (123518645).
(6) Coproporphyrinogen III => Protoporphyrinogen IX. Coproporphyrinogen III + Oxygen <=> Protoporphyrinogen IX + 2 CO2 + 2 H2O (R03220, EC 1.3.3.3). Catalysed by coproporphyrinogen III oxidase: Coprox (123508716).
(7) Protoporphyrinogen IX => Protoporphyrin. Protoporphyrinogen IX + 3 Oxygen <=> Protoporphyrin + 3 Hydrogen peroxide (R03222, EC 1.3.3.4). Catalysed by protoporphyrinogen/coproporphyrinogen III oxidase: Ppox (123513201).
(8) Protoporphyrin => Heme. Protoporphyrin + Fe2+ <=> Heme + 2 H+ (R00310, EC 4.98.1.1). Catalysed by protoporphyrin/coproporphyrin ferrochelatase: FeCH (123507701).

Ubiquinone biosynthesis, eukaryotes, 4-hydroxybenzoate + polyprenyl-PP => ubiquinone (module M00128, complete in this genome):
(1) 4-Hydroxybenzoate + all-trans-Polyprenyl diphosphate => 4-Hydroxy-3-polyprenylbenzoate. all-trans-Polyprenyl diphosphate + 4-Hydroxybenzoate <=> 4-Hydroxy-3-polyprenylbenzoate + Diphosphate (R05000, EC 2.5.1.39). Catalysed by 4-hydroxybenzoate polyprenyltransferase: Coq2 (123508754).
(2) 4-Hydroxy-3-polyprenylbenzoate => 3,4-Dihydroxy-5-polyprenylbenzoate. 4-Hydroxy-3-polyprenylbenzoate + 2 Reduced [2Fe-2S] ferredoxin + Oxygen + 2 H+ <=> 3,4-Dihydroxy-5-polyprenylbenzoate + 2 Oxidized [2Fe-2S] ferredoxin + H2O (R08770, EC 1.14.15.45). Catalysed by 4-hydroxy-3-polyprenylbenzoate 5-hydroxylase / 2-methoxy-6-polyprenylphenol 4-hydroxylase: Coq6 (123506090).
(3) 3,4-Dihydroxy-5-polyprenylbenzoate => 3-Methoxy-4-hydroxy-5-polyprenylbenzoate. 3,4-Dihydroxy-5-polyprenylbenzoate + S-Adenosyl-L-methionine <=> 3-Methoxy-4-hydroxy-5-polyprenylbenzoate + S-Adenosyl-L-homocysteine (R08771, EC 2.1.1.114). Catalysed by polyprenyldihydroxybenzoate methyltransferase / 3-demethylubiquinol 3-O-methyltransferase: 123517123.
(4) 3-Methoxy-4-hydroxy-5-polyprenylbenzoate => 2-Polyprenyl-6-methoxyphenol. 3-Methoxy-4-hydroxy-5-polyprenylbenzoate <=> 2-Polyprenyl-6-methoxyphenol + CO2 (R08772, EC 4.1.1.130). Catalysed by 4-hydroxy-3-methoxy-5-polyprenylbenzoate decarboxylase: Coq4 (123513690).
(5) 2-Polyprenyl-6-methoxyphenol => 2-Methoxy-6-all-trans-polyprenyl-1,4-benzoquinol. 2-Polyprenyl-6-methoxyphenol + 2 Reduced [2Fe-2S] ferredoxin + Oxygen + 2 H+ <=> 2-Methoxy-6-all-trans-polyprenyl-1,4-benzoquinol + 2 Oxidized [2Fe-2S] ferredoxin + H2O (R13426, EC 1.14.15.46). Catalysed by 4-hydroxy-3-polyprenylbenzoate 5-hydroxylase / 2-methoxy-6-polyprenylphenol 4-hydroxylase: Coq6.
(6) 2-Methoxy-6-all-trans-polyprenyl-1,4-benzoquinol => 5-Methoxy-2-methyl-3-(all-trans-polyprenyl)benzene-1,4-diol. S-Adenosyl-L-methionine + 2-Methoxy-6-all-trans-polyprenyl-1,4-benzoquinol <=> S-Adenosyl-L-homocysteine + 5-Methoxy-2-methyl-3-(all-trans-polyprenyl)benzene-1,4-diol (R09737, EC 2.1.1.201). Catalysed by 2-methoxy-6-polyprenyl-1,4-benzoquinol methylase: Coq5 (123501600).
(7) 5-Methoxy-2-methyl-3-(all-trans-polyprenyl)benzene-1,4-diol => 2-Polyprenyl-3-methyl-6-methoxy-1,4-benzoquinone. Reaction R13456. No gene is listed for this step.
(8) 2-Polyprenyl-3-methyl-6-methoxy-1,4-benzoquinone => 2-Polyprenyl-3-methyl-5-hydroxy-6-methoxy-1,4-benzoquinone. 2-Polyprenyl-3-methyl-6-methoxy-1,4-benzoquinone + NADH + Oxygen <=> 2-Polyprenyl-3-methyl-5-hydroxy-6-methoxy-1,4-benzoquinone + NAD+ + H2O (R13408, EC 1.14.13.253). Catalysed by 3-demethoxyubiquinone 3-hydroxylase (NADH): Coq7 (123507437).
(9) 2-Polyprenyl-3-methyl-5-hydroxy-6-methoxy-1,4-benzoquinone => Ubiquinone. 2-Polyprenyl-3-methyl-5-hydroxy-6-methoxy-1,4-benzoquinone + S-Adenosyl-L-methionine <=> Ubiquinone + S-Adenosyl-L-homocysteine (R08781, EC 2.1.1.64). Catalysed by polyprenyldihydroxybenzoate methyltransferase / 3-demethylubiquinol 3-O-methyltransferase: 123517123.

Adenine ribonucleotide biosynthesis, IMP => ADP,ATP (module M00049, complete in this genome):
(1) IMP => N6-(1,2-Dicarboxyethyl)-AMP. GTP + IMP + L-Aspartate <=> GDP + Orthophosphate + N6-(1,2-Dicarboxyethyl)-AMP (R01135, EC 6.3.4.4). Catalysed by adenylosuccinate synthase: Adss (123505106).
(2) N6-(1,2-Dicarboxyethyl)-AMP => AMP. N6-(1,2-Dicarboxyethyl)-AMP <=> Fumarate + AMP (R01083, EC 4.3.2.2). Catalysed by adenylosuccinate lyase: Adsl (123517114).
(3) AMP => ADP. ATP + AMP <=> 2 ADP (R00127, EC 2.7.4.3). Catalysed by adenylate kinase: Ak1 (123504337), Ak2 (123507641); adenylate kinase: Ak6 (123503740). Alternatively: Nucleoside triphosphate + AMP <=> NDP + ADP (R00333, EC 2.7.4.10). Catalysed by nucleoside-triphosphate--adenylate kinase: Ak3 (123510994).
(4) ADP => ATP. ATP + NDP <=> ADP + Nucleoside triphosphate (R00331, EC 2.7.4.6). Catalysed by nucleoside-diphosphate kinase: nmdyn-D7 (123499191), awd (123504475), 123505461.

Pyrimidine ribonucleotide biosynthesis, UMP => UDP/UTP,CDP/CTP (module M00052, complete in this genome):
(1) UMP <=> UDP. ATP + UMP <=> ADP + UDP (R00158, EC 2.7.4.14). Catalysed by UMP-CMP kinase: Dak1 (123519218).
(2) UDP <=> UTP. ATP + UDP <=> ADP + UTP (R00156, EC 2.7.4.6). Catalysed by nucleoside-diphosphate kinase: nmdyn-D7, awd, 123505461.
(3) UTP => CTP. ATP + UTP + Ammonia <=> ADP + Orthophosphate + CTP (R00571, EC 6.3.4.2). Catalysed by CTP synthase: Ctps (123505559). Alternatively: ATP + UTP + L-Glutamine + H2O <=> ADP + Orthophosphate + CTP + L-Glutamate (R00573, EC 6.3.4.2). Catalysed by CTP synthase: Ctps.
(4) CTP <=> CDP. ATP + CDP <=> ADP + CTP (R00570, EC 2.7.4.6). Catalysed by nucleoside-diphosphate kinase: nmdyn-D7, awd, 123505461.

C1-unit interconversion, eukaryotes (module M00141, complete in this genome):
(1) Tetrahydrofolate => 5,10-Methylenetetrahydrofolate. 5,10-Methylenetetrahydrofolate + Glycine + H2O <=> Tetrahydrofolate + L-Serine (R00945, EC 2.1.2.1). Catalysed by glycine hydroxymethyltransferase: 123509152, 123520228.
(2) 5,10-Methylenetetrahydrofolate <=> 5,10-Methenyltetrahydrofolate. 5,10-Methylenetetrahydrofolate + NADP+ <=> 5,10-Methenyltetrahydrofolate + NADPH (R01220, EC 1.5.1.5). Catalysed by methylenetetrahydrofolate dehydrogenase (NADP+) / methenyltetrahydrofolate cyclohydrolase / formyltetrahydrofolate synthetase: pug (123517529). Alternatively: 5,10-Methylenetetrahydrofolate + NAD+ <=> 5,10-Methenyltetrahydrofolate + NADH (R01218, EC 1.5.1.15). Catalysed by methylenetetrahydrofolate dehydrogenase(NAD+) / 5,10-methenyltetrahydrofolate cyclohydrolase: Nmdmc (123512629).
(3) 5,10-Methenyltetrahydrofolate <=> 10-Formyltetrahydrofolate. 5,10-Methenyltetrahydrofolate + H2O <=> 10-Formyltetrahydrofolate + H+ (R01655, EC 3.5.4.9). Catalysed by methylenetetrahydrofolate dehydrogenase (NADP+) / methenyltetrahydrofolate cyclohydrolase / formyltetrahydrofolate synthetase: pug; methylenetetrahydrofolate dehydrogenase(NAD+) / 5,10-methenyltetrahydrofolate cyclohydrolase: Nmdmc.
(4) 10-Formyltetrahydrofolate => Tetrahydrofolate. Tetrahydrofolate + Formate + ATP <=> ADP + Orthophosphate + 10-Formyltetrahydrofolate (R00943, EC 6.3.4.3). Catalysed by methylenetetrahydrofolate dehydrogenase (NADP+) / methenyltetrahydrofolate cyclohydrolase / formyltetrahydrofolate synthetase: pug.

Coenzyme A biosynthesis, pantothenate => CoA (module M00120, complete in this genome):
(1) Pantothenate => D-4'-Phosphopantothenate. ATP + Pantothenate <=> ADP + D-4'-Phosphopantothenate (R03018, EC 2.7.1.33). Catalysed by type II pantothenate kinase: fbl (123507324).
(2) D-4'-Phosphopantothenate => (R)-4'-Phosphopantothenoyl-L-cysteine. ATP + D-4'-Phosphopantothenate + L-Cysteine <=> AMP + Diphosphate + (R)-4'-Phosphopantothenoyl-L-cysteine (R04230, EC 6.3.2.51). Catalysed by phosphopantothenate---cysteine ligase (ATP): Ppcs (123520495).
(3) (R)-4'-Phosphopantothenoyl-L-cysteine => Pantetheine 4'-phosphate. (R)-4'-Phosphopantothenoyl-L-cysteine <=> Pantetheine 4'-phosphate + CO2 (R03269, EC 4.1.1.36). Catalysed by phosphopantothenoylcysteine decarboxylase: Ppcdc (123520473).
(4) Pantetheine 4'-phosphate => Dephospho-CoA. ATP + Pantetheine 4'-phosphate <=> Diphosphate + Dephospho-CoA (R03035, EC 2.7.7.3). Catalysed by phosphopantetheine adenylyltransferase / dephospho-CoA kinase: Ppat-Dpck (123515467).
(5) Dephospho-CoA => CoA. ATP + Dephospho-CoA <=> ADP + CoA (R00130, EC 2.7.1.24). Catalysed by phosphopantetheine adenylyltransferase / dephospho-CoA kinase: Ppat-Dpck.

Lipoic acid biosynthesis, animals and bacteria, octanoyl-ACP => dihydrolipoyl-H => dihydrolipoyl-E2 (module M00883, complete in this genome):
(1) Octanoyl-[acp] => [Glycine cleavage system H]-N6-octanoyl-L-lysine. Octanoyl-[acp] + Glycine cleavage system H <=> [Glycine cleavage system H]-N6-octanoyl-L-lysine + Acyl-carrier protein (R12428, EC 2.3.1.181). Catalysed by lipoyl(octanoyl) transferase 2: Lipt2 (123520547).
(2) [Glycine cleavage system H]-N6-octanoyl-L-lysine => Dihydrolipoylprotein. [Glycine cleavage system H]-N6-octanoyl-L-lysine + [Fe-S] cluster scaffold protein carrying a [4Fe-4S]2+ cluster + 2 S-Adenosyl-L-methionine + 2 Reduced [2Fe-2S] ferredoxin + 8 H+ <=> Dihydrolipoylprotein + [Fe-S] cluster scaffold protein + 2 Hydrogen sulfide + 4 Fe2+ + 2 L-Methionine + 2 5'-Deoxyadenosine + 2 Oxidized [2Fe-2S] ferredoxin (R12424, EC 2.8.1.8). Catalysed by lipoyl synthase: Las (123508447).
(3) Dihydrolipoylprotein => Enzyme N6-(dihydrolipoyl)lysine. Dihydrolipoylprotein + Lipoyl-carrier protein E2 <=> Glycine cleavage system H + Enzyme N6-(dihydrolipoyl)lysine (R12432, EC 2.3.1.204). Catalysed by lipoyltransferase 1: Lipt1 (123507900).

Glutathione biosynthesis, glutamate => glutathione (module M00118, complete in this genome):
(1) L-Glutamate => gamma-L-Glutamyl-L-cysteine. ATP + L-Glutamate + L-Cysteine <=> ADP + Orthophosphate + gamma-L-Glutamyl-L-cysteine (R00894, EC 6.3.2.2). Catalysed by glutamate---cysteine ligase catalytic subunit: Gclc (123510898); glutamate---cysteine ligase regulatory subunit: Gclm (123520806).
(2) gamma-L-Glutamyl-L-cysteine => Glutathione. ATP + gamma-L-Glutamyl-L-cysteine + Glycine <=> ADP + Orthophosphate + Glutathione (R00497, EC 6.3.2.3). Catalysed by glutathione synthase: 123513211.

NAD biosynthesis, tryptophan => quinolinate => NAD (module M00912, partly present):
(1) L-Tryptophan => L-Formylkynurenine. L-Tryptophan + Oxygen <=> L-Formylkynurenine (R00678, EC 1.13.11.11). Catalysed by tryptophan 2,3-dioxygenase: vermilion (123512583).
(2) L-Formylkynurenine => L-Kynurenine. L-Formylkynurenine + H2O <=> Formate + L-Kynurenine (R01959, EC 3.5.1.9). Catalysed by arylformamidase: 123509269.
(3) L-Kynurenine => 3-Hydroxy-L-kynurenine. L-Kynurenine + Oxygen + NADPH + H+ <=> 3-Hydroxy-L-kynurenine + NADP+ + H2O (R01960, EC 1.14.13.9). Catalysed by kynurenine 3-monooxygenase: cn (123502066).
(4) 3-Hydroxy-L-kynurenine => 3-Hydroxyanthranilate. 3-Hydroxy-L-kynurenine + H2O <=> 3-Hydroxyanthranilate + L-Alanine (R02668, EC 3.7.1.3). Catalysed by kynureninase: 123511571.
(5) 3-Hydroxyanthranilate => 2-Amino-3-carboxymuconate semialdehyde. 3-Hydroxyanthranilate + Oxygen <=> 2-Amino-3-carboxymuconate semialdehyde (R02665, EC 1.13.11.6). Catalysed by 3-hydroxyanthranilate 3,4-dioxygenase: 123517618.
(6) 2-Amino-3-carboxymuconate semialdehyde => Quinolinate. Quinolinate + H2O <=> 2-Amino-3-carboxymuconate semialdehyde (R04293). Non-enzymatic.
(7) Quinolinate => Nicotinate D-ribonucleotide. Reaction R03348. No gene is listed for this step.
(8) Nicotinate D-ribonucleotide => Deamino-NAD+. ATP + Nicotinate D-ribonucleotide <=> Diphosphate + Deamino-NAD+ (R03005, EC 2.7.7.1, 2.7.7.18). Catalysed by nicotinamide mononucleotide adenylyltransferase: Nmnat (123504341).
(9) Deamino-NAD+ => NAD+. ATP + Deamino-NAD+ + L-Glutamine + H2O <=> AMP + Diphosphate + NAD+ + L-Glutamate (R00257, EC 6.3.5.1). Catalysed by NAD+ synthase (glutamine-hydrolysing): Nadsyn (123514094).

Ascorbate biosynthesis, animals, glucose-1P => ascorbate (module M00129, partly present):
(1) D-Glucose 1-phosphate => UDP-glucose. UTP + D-Glucose 1-phosphate <=> Diphosphate + UDP-glucose (R00289, EC 2.7.7.9). Catalysed by UTP--glucose-1-phosphate uridylyltransferase: 123512168, 123519868.
(2) UDP-glucose => UDP-glucuronate. UDP-glucose + H2O + 2 NAD+ <=> UDP-glucuronate + 2 NADH + 2 H+ (R00286, EC 1.1.1.22). Catalysed by UDPglucose 6-dehydrogenase: sgl (123507684).
(3) UDP-glucuronate => beta-D-Glucuronoside. UDP-glucuronate + ROH <=> UDP + beta-D-Glucuronoside (R01383, EC 2.4.1.17). Catalysed by glucuronosyltransferase: 123498964, 123502919, 123508568, 123508570, 123508574, 123508816, 123508956, 123515527.
(4) beta-D-Glucuronoside => D-Glucuronate. H2O + beta-D-Glucuronoside <=> D-Glucuronate + Alcohol (R01478, EC 3.2.1.31). Catalysed by beta-glucuronidase: 123514260.
(5) D-Glucuronate => L-Gulonate. L-Gulonate + NADP+ <=> D-Glucuronate + NADPH + H+ (R01481, EC 1.1.1.2). Catalysed by alcohol dehydrogenase (NADP+): 123503660, 123504068.
(6) L-Gulonate => L-Gulono-1,4-lactone. L-Gulono-1,4-lactone + H2O <=> L-Gulonate (R02933, EC 3.1.1.17). Catalysed by gluconolactonase: 123504413, 123504418, 123509369, 123509835.
(7) L-Gulono-1,4-lactone => Ascorbate. Reaction R03184 then R00647 or R10053. No gene is listed for this step.

De novo pyrimidine biosynthesis, glutamine (+ PRPP) => UMP (module M00051, partly present):
(1) L-Glutamine => Carbamoyl phosphate. 2 ATP + L-Glutamine + HCO3- + H2O <=> 2 ADP + Orthophosphate + L-Glutamate + Carbamoyl phosphate (R00575, EC 6.3.5.5). Catalysed by carbamoyl-phosphate synthase / aspartate carbamoyltransferase / dihydroorotase: rudimentary (123502568).
(2) Carbamoyl phosphate => N-Carbamoyl-L-aspartate. Carbamoyl phosphate + L-Aspartate <=> Orthophosphate + N-Carbamoyl-L-aspartate (R01397, EC 2.1.3.2). Catalysed by carbamoyl-phosphate synthase / aspartate carbamoyltransferase / dihydroorotase: rudimentary.
(3) N-Carbamoyl-L-aspartate => (S)-Dihydroorotate. (S)-Dihydroorotate + H2O <=> N-Carbamoyl-L-aspartate (R01993, EC 3.5.2.3). Catalysed by carbamoyl-phosphate synthase / aspartate carbamoyltransferase / dihydroorotase: rudimentary.
(4) (S)-Dihydroorotate => Orotate. (S)-Dihydroorotate + Quinone <=> Orotate + Hydroquinone (R01868, EC 1.3.5.2). Catalysed by dihydroorotate dehydrogenase: Dhod (123518888), 123518935.
(5) Orotate + 5-Phospho-alpha-D-ribose 1-diphosphate => Orotidine 5'-phosphate. Orotidine 5'-phosphate + Diphosphate <=> Orotate + 5-Phospho-alpha-D-ribose 1-diphosphate (R01870, EC 2.4.2.10). Catalysed by uridine monophosphate synthetase: r-l (123509349).
(6) Orotidine 5'-phosphate => UMP. Orotidine 5'-phosphate <=> UMP + CO2 (R00965, EC 4.1.1.23). Catalysed by uridine monophosphate synthetase: r-l.

Heme biosynthesis, bacteria, glutamyl-tRNA => coproporphyrin III => heme (module M00926, partly present):
(1) L-Glutamyl-tRNA(Glu) => (S)-4-Amino-5-oxopentanoate. Reaction R04109. No gene is listed for this step.
(2) (S)-4-Amino-5-oxopentanoate => 5-Aminolevulinate. Reaction R02272. No gene is listed for this step.
(3) 5-Aminolevulinate => Porphobilinogen. Reaction R00036 (123499353), as in step 2 of module M00868.
(4) Porphobilinogen => Hydroxymethylbilane. Reaction R00084 (l(3)02640), as in step 3 of module M00868.
(5) Hydroxymethylbilane => Uroporphyrinogen III. Reaction R03165 (123515922), as in step 4 of module M00868.
(6) Uroporphyrinogen III => Coproporphyrinogen III. Reaction R03197 (Urod), as in step 5 of module M00868.
(7) Coproporphyrinogen III => Coproporphyrin III. Coproporphyrinogen III + 3 Oxygen <=> Coproporphyrin III + 3 Hydrogen peroxide (R04178, EC 1.3.3.15). Catalysed by protoporphyrinogen/coproporphyrinogen III oxidase: Ppox.
(8) Coproporphyrin III => Fe-coproporphyrin III. Fe-coproporphyrin III + 2 H+ <=> Coproporphyrin III + Fe2+ (R11329, EC 4.99.1.9). Catalysed by protoporphyrin/coproporphyrin ferrochelatase: FeCH.
(9) Fe-coproporphyrin III => Heme. Reaction R11522. No gene is listed for this step.

Lipoic acid biosynthesis, plants and bacteria, octanoyl-ACP => dihydrolipoyl-E2/H (module M00881, partly present):
(1) Octanoyl-[acp] => [Lipoyl-carrier protein E2]-N6-octanoyl-L-lysine. Octanoyl-[acp] + Lipoyl-carrier protein E2 <=> [Lipoyl-carrier protein E2]-N6-octanoyl-L-lysine + Acyl-carrier protein (R12427, EC 2.3.1.181). Catalysed by lipoyltransferase 1: Lipt1.
(2) [Lipoyl-carrier protein E2]-N6-octanoyl-L-lysine => Enzyme N6-(dihydrolipoyl)lysine. [Lipoyl-carrier protein E2]-N6-octanoyl-L-lysine + [Fe-S] cluster scaffold protein carrying a [4Fe-4S]2+ cluster + 2 S-Adenosyl-L-methionine + 2 Reduced [2Fe-2S] ferredoxin + 8 H+ <=> Enzyme N6-(dihydrolipoyl)lysine + [Fe-S] cluster scaffold protein + 2 Hydrogen sulfide + 4 Fe2+ + 2 L-Methionine + 2 5'-Deoxyadenosine + 2 Oxidized [2Fe-2S] ferredoxin (R12423, EC 2.8.1.8). Catalysed by lipoyl synthase: Las.
(3) From the substrate of step 1: Octanoyl-[acp] => [Glycine cleavage system H]-N6-octanoyl-L-lysine. Reaction R12428 (Lipt2), as in step 1 of module M00883.
(4) [Glycine cleavage system H]-N6-octanoyl-L-lysine => Dihydrolipoylprotein. Reaction R12424 (Las), as in step 2 of module M00883.

Molybdenum cofactor biosynthesis, GTP => molybdenum cofactor (module M00880, partly present):
(1) GTP => (8S)-3',8-Cyclo-7,8-dihydroguanosine 5'-triphosphate. GTP + S-Adenosyl-L-methionine + Reduced acceptor <=> (8S)-3',8-Cyclo-7,8-dihydroguanosine 5'-triphosphate + 5'-Deoxyadenosine + L-Methionine + Acceptor (R09394, EC 4.1.99.22). Catalysed by GTP 3',8-cyclase / cyclic pyranopterin monophosphate synthase: Mocs1 (123512032).
(2) (8S)-3',8-Cyclo-7,8-dihydroguanosine 5'-triphosphate => Precursor Z. (8S)-3',8-Cyclo-7,8-dihydroguanosine 5'-triphosphate + H2O <=> Precursor Z + Diphosphate (R11372, EC 4.6.1.17). Catalysed by GTP 3',8-cyclase / cyclic pyranopterin monophosphate synthase: Mocs1.
(3) Precursor Z => Molybdopterin. Reaction R09395. No gene is listed for this step.
(4) Molybdopterin => Adenylated molybdopterin. ATP + Molybdopterin <=> Diphosphate + Adenylated molybdopterin (R09726, EC 2.7.7.75). Catalysed by gephyrin: cin (123509927).
(5) Adenylated molybdopterin => Molybdoenzyme molybdenum cofactor. Adenylated molybdopterin + Molybdate <=> Molybdoenzyme molybdenum cofactor + AMP + H2O (R09735, EC 2.10.1.1). Catalysed by gephyrin: cin.

Further reactions:
* L-Glutamate => L-Glutamyl-tRNA(Glu). tRNA(Glu) + L-Glutamate + ATP <=> L-Glutamyl-tRNA(Glu) + Diphosphate + AMP (R05578, EC 6.1.1.17). Catalysed by glutamyl-tRNA synthetase: GluRS-m (123507212); bifunctional glutamyl/prolyl-tRNA synthetase: GluProRS (123512234).
* Malonyl-[acp] methyl ester => 3-Ketoglutaryl-[acp] methyl ester. Malonyl-[acp] methyl ester + Malonyl-[acyl-carrier protein] <=> 3-Ketoglutaryl-[acp] methyl ester + CO2 + Acyl-carrier protein (R10115, EC 2.3.1.179). Catalysed by 3-oxoacyl-[acyl-carrier-protein] synthase II: 123501176.
* Glutaryl-[acp] methyl ester => 3-Ketopimeloyl-[acp] methyl ester. Glutaryl-[acp] methyl ester + Malonyl-[acyl-carrier protein] <=> 3-Ketopimeloyl-[acp] methyl ester + CO2 + Acyl-carrier protein (R10119, EC 2.3.1.179). Catalysed by 3-oxoacyl-[acyl-carrier-protein] synthase II: 123501176.
* Riboflavin => FMN. ATP + Riboflavin <=> ADP + FMN (R00549, EC 2.7.1.26). Catalysed by riboflavin kinase: Rfk (123509495).
* FMN => FAD. ATP + FMN <=> Diphosphate + FAD (R00161, EC 2.7.7.2). Catalysed by FAD synthetase: 123508396.
* 5-Methoxy-2-methyl-3-(all-trans-polyprenyl)benzene-1,4-diol => 3-Demethylubiquinol. 5-Methoxy-2-methyl-3-(all-trans-polyprenyl)benzene-1,4-diol + Reduced acceptor + Oxygen <=> 3-Demethylubiquinol + Acceptor + H2O (R12067, EC 1.14.99.60). Catalysed by 3-demethoxyubiquinol 3-hydroxylase: Coq7.
* Cob(II)yrinate a,c diamide => Adenosyl cobyrinate a,c diamide. 2 ATP + 2 Cob(II)yrinate a,c diamide + [Reduced NADPH---hemoprotein reductase] <=> 2 Triphosphate + 2 Adenosyl cobyrinate a,c diamide + [Oxidized NADPH---hemoprotein reductase] (R12184, EC 2.5.1.17). Catalysed by cob(I)alamin adenosyltransferase: 123515823.
* D-Fructose 6-phosphate => D-Mannose 6-phosphate. D-Mannose 6-phosphate <=> D-Fructose 6-phosphate (R00772, EC 5.3.1.8). Catalysed by mannose-6-phosphate isomerase: Mpi (123498850).
* D-Mannose 6-phosphate <=> D-Mannose 1-phosphate (R01818, EC 5.4.2.8). Catalysed by phosphomannomutase: 123498019, 123505920.
* D-Mannose 1-phosphate => GDP-mannose. GTP + D-Mannose 1-phosphate <=> Diphosphate + GDP-mannose (R00885, EC 2.7.7.13). Catalysed by mannose-1-phosphate guanylyltransferase: Gmppb (123497996), Gmppa (123502705).
* Dihydropteroate => Dihydrofolate. ATP + Dihydropteroate + L-Glutamate <=> ADP + Orthophosphate + Dihydrofolate (R02237, EC 6.3.2.17). Catalysed by folylpolyglutamate synthase: 123507637.
* Dihydrofolate <=> Tetrahydrofolate. Tetrahydrofolate + NAD+ <=> Dihydrofolate + NADH + H+ (R00936, EC 1.5.1.3). Catalysed by dihydrofolate reductase: Dhfr (123519881).
* Dihydrofolate <=> Tetrahydrofolate. Tetrahydrofolate + NADP+ <=> Dihydrofolate + NADPH + H+ (R00939, EC 1.5.1.3). Catalysed by dihydrofolate reductase: Dhfr.
* 2-Oxo-3-hydroxy-4-phosphobutanoate <=> O-Phospho-4-hydroxy-L-threonine. O-Phospho-4-hydroxy-L-threonine + 2-Oxoglutarate <=> 2-Oxo-3-hydroxy-4-phosphobutanoate + L-Glutamate (R05085, EC 2.6.1.52). Catalysed by phosphoserine aminotransferase: 123500054.
* Pyridoxine phosphate => Pyridoxal phosphate. Pyridoxine phosphate + Oxygen <=> Hydrogen peroxide + Pyridoxal phosphate (R00278, EC 1.4.3.5). Catalysed by pyridoxamine 5'-phosphate oxidase: 123514831.
* Thiamin monophosphate => Thiamine. Thiamin monophosphate + H2O <=> Thiamine + Orthophosphate (R02135, EC 3.1.3.1). Catalysed by alkaline phosphatase: 123499396, 123500377, 123504822, 123513210, 123513696, 123519589, 123520809.
* Thiamine => Thiamin diphosphate. ATP + Thiamine <=> AMP + Thiamin diphosphate (R00619, EC 2.7.6.2). Catalysed by thiamine pyrophosphokinase: 123514188.
* L-Valine <=> 3-Methyl-2-oxobutanoic acid. L-Valine + 2-Oxoglutarate <=> 3-Methyl-2-oxobutanoic acid + L-Glutamate (R01214, EC 2.6.1.42). Catalysed by branched-chain amino acid aminotransferase: Bcat (123502675).
* 3-Aminopropanal => beta-Alanine. 3-Aminopropanal + NAD+ + H2O <=> beta-Alanine + NADH + H+ (R00904, EC 1.2.1.3). Catalysed by aldehyde dehydrogenase (NAD+): Aldh (123502888), 123511224, 123520828.
* 7,8-Dihydroneopterin 3'-triphosphate => 7,8-Dihydroneopterin. 7,8-Dihydroneopterin 3'-triphosphate + 3 H2O <=> 7,8-Dihydroneopterin + 3 Orthophosphate (R04620, EC 3.1.3.1). Catalysed by alkaline phosphatase: 123499396, 123500377, 123504822, 123513210, 123513696, 123519589, 123520809.
* Phylloquinol => Vitamin K1 epoxide. Gla protein + Vitamin K1 epoxide + H2O <=> Gla protein precursor + Phylloquinol + CO2 + Oxygen (R05144, EC 4.1.1.90). Catalysed by vitamin K-dependent gamma-carboxylase: 123519942.
* Vitamin K1 epoxide => Phylloquinone. Phylloquinone + Oxidized dithiothreitol + H2O <=> Vitamin K1 epoxide + Dithiothreitol (R03511, EC 1.17.4.4). Catalysed by vitamin-K-epoxide reductase (warfarin-sensitive): Vkor (123518769).
* Heme => Heme O. Heme + H2O + trans,trans-Farnesyl diphosphate <=> Heme O + Diphosphate (R07411, EC 2.5.1.141). Catalysed by heme o synthase: Cox10 (123516624).
* Heme O => Heme A. Heme O + H2O + 2 Acceptor <=> Heme A + 2 Reduced acceptor (R07412, EC 1.17.99.9). Catalysed by heme a synthase: 123515582.
* GTP => 7,8-Dihydroneopterin 3'-triphosphate. GTP + H2O <=> 7,8-Dihydroneopterin 3'-triphosphate + Formate (R00424, EC 3.5.4.16). Catalysed by GTP cyclohydrolase IA: Pu (123498676).
* 7,8-Dihydroneopterin 3'-triphosphate => 6-Pyruvoyltetrahydropterin. 7,8-Dihydroneopterin 3'-triphosphate <=> 6-Pyruvoyltetrahydropterin + Triphosphate (R04286, EC 4.2.3.12). Catalysed by 6-pyruvoyltetrahydropterin/6-carboxytetrahydropterin synthase: purple (123515686).
* 6-Pyruvoyltetrahydropterin => Tetrahydrobiopterin. Tetrahydrobiopterin + 2 NADP+ <=> 6-Pyruvoyltetrahydropterin + 2 NADPH + 2 H+ (R08208, EC 1.1.1.153). Catalysed by sepiapterin reductase: 123520597, 123520616.
* Menaquinol => 2,3-Epoxymenaquinone. 2,3-Epoxymenaquinone + Gla protein + H2O <=> Menaquinol + Gla protein precursor + CO2 + Oxygen (R09991, EC 4.1.1.90). Catalysed by vitamin K-dependent gamma-carboxylase: 123519942.
* 2,3-Epoxymenaquinone => Menaquinone. 2,3-Epoxymenaquinone + Dithiothreitol <=> Menaquinone + Oxidized dithiothreitol + H2O (R09992, EC 1.17.4.4). Catalysed by vitamin-K-epoxide reductase (warfarin-sensitive): Vkor.
* NAD+ => NADP+. ATP + NAD+ <=> ADP + NADP+ (R00104, EC 2.7.1.23). Catalysed by NAD+ kinase: 123512572, Nadk2 (123514528).
* Dihydrofolate <=> Folate. Dihydrofolate + NAD+ <=> Folate + NADH + H+ (R02235, EC 1.5.1.3). Catalysed by dihydrofolate reductase: Dhfr.
* Folate => Tetrahydrofolate. Tetrahydrofolate + 2 NAD+ <=> Folate + 2 NADH + 2 H+ (R00937, EC 1.5.1.3). Catalysed by dihydrofolate reductase: Dhfr.
* Tetrahydrofolate <=> THF-L-glutamate. ATP + Tetrahydrofolate + L-Glutamate <=> ADP + Orthophosphate + THF-L-glutamate (R00942, EC 6.3.2.17). Catalysed by folylpolyglutamate synthase: 123507637.
* Folate => Tetrahydrofolate. Tetrahydrofolate + 2 NADP+ <=> Folate + 2 NADPH + 2 H+ (R00940, EC 1.5.1.3). Catalysed by dihydrofolate reductase: Dhfr.
* Dihydrofolate <=> Folate. Dihydrofolate + NADP+ <=> Folate + NADPH + H+ (R02236, EC 1.5.1.3). Catalysed by dihydrofolate reductase: Dhfr.
* Enzyme N6-(dihydrolipoyl)lysine <=> Enzyme N6-(lipoyl)lysine. Enzyme N6-(dihydrolipoyl)lysine + NAD+ <=> Enzyme N6-(lipoyl)lysine + NADH + H+ (R07618, EC 1.8.1.4). Catalysed by dihydrolipoyl dehydrogenase: 123504588.
* beta-Carotene => Retinal. beta-Carotene + Oxygen <=> 2 Retinal (R00032, EC 1.13.11.63). Catalysed by beta-carotene 15,15'-dioxygenase: 123504625, 123505767, 123505907, 123509946.
* Pyridoxal <=> Pyridoxal phosphate. Pyridoxal phosphate + H2O <=> Pyridoxal + Orthophosphate (R00173, EC 3.1.3.74). Catalysed by pyridoxal phosphate phosphatase PHOSPHO2: 123520652.
* Pyridoxal <=> Pyridoxal phosphate. ATP + Pyridoxal <=> ADP + Pyridoxal phosphate (R00174, EC 2.7.1.35). Catalysed by pyridoxine kinase: 123512000.
* L-Methionine => S-Adenosyl-L-methionine. Orthophosphate + Diphosphate + S-Adenosyl-L-methionine <=> ATP + L-Methionine + H2O (R00177, EC 2.5.1.6). Catalysed by S-adenosylmethionine synthetase: Sam-S (123501526), 123512410.
* Nicotinate => Nicotinate D-ribonucleotide. Nicotinate D-ribonucleotide + Diphosphate + ADP + Orthophosphate <=> Nicotinate + 5-Phospho-alpha-D-ribose 1-diphosphate + ATP + H2O + H+ (R01724, EC 6.3.4.21). Catalysed by nicotinate phosphoribosyltransferase: Naprt (123511394).
* Cob(I)alamin => Cobamide coenzyme. ATP + Cob(I)alamin <=> Triphosphate + Cobamide coenzyme (R01492, EC 2.5.1.17). Catalysed by cob(I)alamin adenosyltransferase: 123515823.
* Biopterin => Tetrahydrobiopterin. Tetrahydrobiopterin + 2 NADP+ <=> Biopterin + 2 NADPH + 2 H+ (R01812, EC 1.5.1.33). Catalysed by pteridine reductase: 123498688, 123500407.
* Pyridoxine <=> Pyridoxine phosphate. ATP + Pyridoxine <=> ADP + Pyridoxine phosphate (R01909, EC 2.7.1.35). Catalysed by pyridoxine kinase: 123512000.
* Pyridoxine <=> Pyridoxine phosphate. Pyridoxine + Orthophosphate <=> Pyridoxine phosphate + H2O (R01911, EC 3.1.3.74). Catalysed by pyridoxal phosphate phosphatase PHOSPHO2: 123520652.
* Retinol <=> Retinal. Retinol + NAD+ <=> Retinal + NADH + H+ (R02124, EC 1.1.1.105). Catalysed by all-trans-retinol dehydrogenase (NAD+): 123513716, 123513717, 123513718, 123513719, 123515721, 123519930.
* 3-(4-Hydroxyphenyl)pyruvate => Homogentisate. 3-(4-Hydroxyphenyl)pyruvate + Oxygen <=> Homogentisate + CO2 (R02521, EC 1.13.11.27). Catalysed by 4-hydroxyphenylpyruvate dioxygenase: 123517975.
* L-Cysteine => [Enzyme]-S-sulfanylcysteine. [Enzyme]-cysteine + L-Cysteine <=> [Enzyme]-S-sulfanylcysteine + L-Alanine (R07460, EC 2.8.1.7). Catalysed by cysteine desulfurase: Nfs1 (123507526).
* Retinol <=> Retinal. Retinol + NADP+ <=> Retinal + NADPH + H+ (R08379, EC 1.1.1.300). Catalysed by retinol dehydrogenase 12: 123498492, 123507121, 123518886.
* Biopterin => 7,8-Dihydrobiopterin. 7,8-Dihydrobiopterin + NADP+ <=> Biopterin + NADPH + H+ (R12644, EC 1.5.1.33). Catalysed by pteridine reductase: 123498688, 123500407.
* 7,8-Dihydrobiopterin => Tetrahydrobiopterin. Tetrahydrobiopterin + NADP+ <=> 7,8-Dihydrobiopterin + NADPH + H+ (R11765, EC 1.5.1.3, 1.5.1.33). Catalysed by dihydrofolate reductase: Dhfr; pteridine reductase: 123498688, 123500407.
* THF-polyglutamate <=> THF-polyglutamate. ATP + THF-polyglutamate(n) + L-Glutamate <=> ADP + Orthophosphate + THF-polyglutamate(n+1) (R04241, EC 6.3.2.17). Catalysed by folylpolyglutamate synthase: 123507637.
* THF-polyglutamate => Tetrahydrofolate. THF-polyglutamate + (n-1) H2O <=> Tetrahydrofolate + (n-1) L-Glutamate (R04242, EC 3.4.19.9). Catalysed by gamma-glutamyl hydrolase: 123518530.

Modules complete in this genome:
* Ubiquinone biosynthesis, eukaryotes, 4-hydroxybenzoate + polyprenyl-PP => ubiquinone (M00128)
* Adenine ribonucleotide biosynthesis, IMP => ADP,ATP (M00049)
* Pyrimidine ribonucleotide biosynthesis, UMP => UDP/UTP,CDP/CTP (M00052)
* C1-unit interconversion, eukaryotes (M00141)
* Glutathione biosynthesis, glutamate => glutathione (M00118)
* Coenzyme A biosynthesis, pantothenate => CoA (M00120)
* Heme biosynthesis, animals and fungi, glycine => heme (M00868)
* Tetrahydrobiopterin biosynthesis, GTP => BH4 (M00842)
* Lipoic acid biosynthesis, eukaryotes, octanoyl-ACP => dihydrolipoyl-H (M00882)
* Lipoic acid biosynthesis, animals and bacteria, octanoyl-ACP => dihydrolipoyl-H => dihydrolipoyl-E2 (M00883)
